AGORA2 Bacillus cereus VDM053: Lipopolysaccharide biosynthesis
Organism: Bacillus cereus VDM053
3 reactions and 5 genes.

1. D-glycero-D-manno-heptose 1,7-bisphosphate phosphatase, EC 3.1.3.82, 3.1.3.83
   D-Glycero-D-manno-heptose 1,7-bisphosphate + H2O -> D-Glycero-D-manno-heptose 1-phosphate + phosphate  (cytosol)
   Genes: IKQ_RS12020
   MetaNetX MNXR2786

2. 3-deoxy-manno-octulosonate cytidylyltransferase, EC 2.7.7.38
   CTP + 3-Deoxy-D-manno-2-octulosonate -> CMP-3-deoxy-D-manno-octulosonate + Diphosphate  (cytosol)
   Genes: IKQ_RS26875 or (IKQ_RS20385 or WP_000813576.1)
   MetaNetX MNXR69298

3. dTDP-4-dehydrorhamnose reductase, reversible, EC 1.1.1.133
   dTDP-4-dehydro-6-deoxy-L-mannose(2-) + H+ + NADPH <-> dTDP-L-rhamnose + NADP+  (cytosol)
   Genes: IKQ_RS07325 or IKQ_RS07325
   MetaNetX MNXR69950